One subsystem of KBase model GCF_000013425.1, a genome-scale metabolic model of Staphylococcus aureus subsp. aureus NCTC 8325: 58 reactions and 47 genes.
The model file names no subsystems; reactions are grouped by the subsystem or pathway that their identifiers have in BiGG, VMH, KEGG or MetaCyc, so a group may be only a fragment of its pathway.

1. ATP:AMP phosphotransferase, EC 2.7.4.3
   ATP + AMP + H+ <-> 2 ADP  (cytosol)
   Genes: adk [SAOUHSC_02490]

2. 1-(5-Phospho-D-ribosyl)-5-amino-4-imidazolecarboxylate carboxy-lyase, EC 4.1.1.21
   H+ + 5'-Phosphoribosyl-4-carboxy-5-aminoimidazole -> CO2 + AIR  (cytosol)
   Genes: (SAOUHSC_01009 and SAOUHSC_01008) or SAOUHSC_01009 or SAOUHSC_01008

3. 2-(Formamido)-N1-(5-phosphoribosyl)acetamidine cyclo-ligase (ADP-forming), EC 6.3.3.1
   ATP + 5'-Phosphoribosylformylglycinamidine <-> ADP + Phosphate + H+ + AIR  (cytosol)
   Genes: SAOUHSC_01015

4. 2'-Deoxyguanosine 5'-triphosphate:oxydized-thioredoxin 2'-oxidoreductase, EC 1.17.4.2
   GTP + trdrd -> H2O + dGTP + trdox  (cytosol)
   Genes: SAOUHSC_02942

5. ATP:dGDP phosphotransferase, EC 2.7.4.6
   ATP + dGDP <-> ADP + dGTP  (cytosol)
   Genes: ndk [SAOUHSC_01485]

6. rxn04457
   5-Hydroxy-2-oxo-4-ureido-2,5-dihydro-1H-imidazole-5-carboxylate -> CO2 + (R)-Allantoin  (cytosol)

7. 5-phosphoribosylamine:diphosphate phospho-alpha-D-ribosyltransferase (glutamate-amidating), EC 2.4.2.14
   H2O + L-Glutamine + PRPP -> PPi + L-Glutamate + H+ + 5-Phosphoribosylamine  (cytosol)
   Genes: SAOUHSC_01014

8. 5-Phospho-D-ribosylamine:glycine ligase (ADP-forming), EC 6.3.4.13
   ATP + Glycine + 5-Phosphoribosylamine -> ADP + Phosphate + H+ + GAR  (cytosol)
   Genes: SAOUHSC_01018

9. 10-Formyltetrahydrofolate:5'-phosphoribosylglycinamide formyltransferase, EC 2.1.2.2
   10-Formyltetrahydrofolate + GAR <-> H+ + Tetrahydrofolate + N-Formyl-GAR  (cytosol)
   Genes: SAOUHSC_01016

10. 10-Formyltetrahydrofolate:5'-phosphoribosyl-5-amino-4-imidazolecarboxamide formyltransferase, EC 2.1.2.3
   10-Formyltetrahydrofolate + AICAR <-> Tetrahydrofolate + FAICAR  (cytosol)
   Genes: purH [SAOUHSC_01017]

11. IMP 1,2-hydrolase (decyclizing), EC 2.1.2.3, 3.5.4.10
   H2O + IMP <-> FAICAR  (cytosol)
   Genes: purH [SAOUHSC_01017]

12. 5'-Phosphoribosylformylglycinamide:L-glutamine amido-ligase (ADP-forming), EC 6.3.5.3
   H2O + ATP + L-Glutamine + N-Formyl-GAR -> ADP + Phosphate + L-Glutamate + H+ + 5'-Phosphoribosylformylglycinamidine  (cytosol)
   Genes: SAOUHSC_01013 and SAOUHSC_01011 and SAOUHSC_01012

13. ATP:GDP phosphotransferase, EC 2.7.4.6
   ATP + GDP <-> ADP + GTP  (cytosol)
   Genes: ndk [SAOUHSC_01485]

14. Adenosine 5'-monophosphate phosphohydrolase, EC 3.1.3.5
   H2O + AMP -> Phosphate + Adenosine  (cytosol)
   Genes: SAOUHSC_00025

15. Adenosine ribohydrolase, EC 3.2.2.1, 3.2.2.7, 3.2.2.8
   H2O + Adenosine <-> D-Ribose + Adenine  (cytosol)
   Genes: SAOUHSC_00211

16. Xanthosine ribohydrolase, EC 3.2.2.1, 3.2.2.8
   H2O + Xanthosine <-> D-Ribose + XAN  (cytosol)
   Genes: SAOUHSC_00211

17. Inosine ribohydrolase, EC 3.2.2.1, 3.2.2.2, 3.2.2.8
   H2O + Inosine <-> D-Ribose + HYXN  (cytosol)
   Genes: SAOUHSC_00211

18. Guanosine ribohydrolase, EC 3.2.2.1, 3.2.2.8
   H2O + Guanosine <-> D-Ribose + Guanine  (cytosol)
   Genes: SAOUHSC_00211

19. guanosine:phosphate alpha-D-ribosyltransferase, EC 2.4.2.1, 2.4.2.15
   Phosphate + Guanosine <-> Guanine + Ribose 1-phosphate  (cytosol)
   Genes: SAOUHSC_00097 and deoD [SAOUHSC_02380]

20. GMP:diphosphate 5-phospho-alpha-D-ribosyltransferase, EC 2.4.2.22, 2.4.2.7, 2.4.2.8
   PRPP + Guanine -> PPi + H+ + GMP  (cytosol)
   Genes: SAOUHSC_00485

21. inosine-5'-phosphate:NADP+ oxidoreductase (aminating), EC 1.6.6.8, 1.7.1.7
   NADPH + 2 H+ + GMP -> NADP + NH3 + IMP  (cytosol)
   Genes: SAOUHSC_01330

22. IMP:L-aspartate ligase (GDP-forming), EC 6.3.4.4
   GTP + L-Aspartate + IMP -> Phosphate + GDP + 2 H+ + Adenylosuccinate  (cytosol)
   Genes: SAOUHSC_00019

23. N6-(1,2-dicarboxyethyl)AMP AMP-lyase (fumarate-forming), EC 4.3.2.2
   Adenylosuccinate <-> AMP + Fumarate  (cytosol)
   Genes: SAOUHSC_02126

24. 1-(5'-Phosphoribosyl)-5-amino-4-(N-succinocarboxamide)-imidazole AMP-lyase, EC 4.3.2.2
   SAICAR <-> H+ + Fumarate + AICAR  (cytosol)
   Genes: SAOUHSC_02126

25. Inosine 5'-monophosphate phosphohydrolase, EC 3.1.3.5, 3.1.3.99
   H2O + IMP -> Phosphate + Inosine  (cytosol)
   Genes: SAOUHSC_00025

26. inosine:phosphate alpha-D-ribosyltransferase, EC 2.4.2.1, 2.4.2.15
   Phosphate + Inosine <-> HYXN + Ribose 1-phosphate  (cytosol)
   Genes: SAOUHSC_00097 and deoD [SAOUHSC_02380]

27. IMP:diphosphate phospho-D-ribosyltransferase, EC 2.4.2.8
   PRPP + HYXN -> PPi + H+ + IMP  (cytosol)
   Genes: SAOUHSC_00485

28. IMP:NAD+ oxidoreductase, EC 1.1.1.205
   H2O + NAD + IMP <-> NADH + H+ + XMP  (cytosol)
   Genes: SAOUHSC_00374

29. Xanthosine 5'-phosphate phosphohydrolase, EC 3.1.3.5
   H2O + XMP -> Phosphate + Xanthosine  (cytosol)
   Genes: SAOUHSC_00025

30. Xanthosine:orthophosphate ribosyltransferase, EC 2.4.2.-, 2.4.2.1
   Phosphate + Xanthosine <-> XAN + Ribose 1-phosphate  (cytosol)
   Genes: SAOUHSC_00097 and deoD [SAOUHSC_02380]

31. XMP:pyrophosphate phosphoribosyltransferase, EC 2.4.2.22, 2.4.2.8
   PRPP + XAN -> PPi + H+ + XMP  (cytosol)
   Genes: SAOUHSC_00485 or SAOUHSC_00372

32. Xanthosine-5'-phosphate:L-glutamine amido-ligase (AMP-forming), EC 6.3.5.2
   H2O + ATP + L-Glutamine + XMP -> PPi + AMP + L-Glutamate + 3 H+ + GMP  (cytosol)

33. Guanosine 5'-monophosphate phosphohydrolase, EC 3.1.3.5
   H2O + GMP -> Phosphate + Guanosine  (cytosol)
   Genes: SAOUHSC_00025

34. ATP:GMP phosphotransferase, EC 2.7.4.8
   ATP + H+ + GMP <-> ADP + GDP  (cytosol)
   Genes: gmk [SAOUHSC_01176]

35. Adenosine:phosphate alpha-D-ribosyltransferase, EC 2.4.2.1
   Phosphate + Adenosine <-> Adenine + Ribose 1-phosphate  (cytosol)
   Genes: SAOUHSC_00097 and deoD [SAOUHSC_02380]

36. AMP:diphosphate phospho-D-ribosyltransferase, EC 2.4.2.7, 2.4.2.8
   PRPP + Adenine -> PPi + AMP + H+  (cytosol)
   Genes: SAOUHSC_01743

37. Deoxyadenosine:orthophosphate ribosyltransferase, EC 2.4.2.1
   Phosphate + Deoxyadenosine <-> Adenine + deoxyribose-1-phosphate  (cytosol)
   Genes: SAOUHSC_00097 and deoD [SAOUHSC_02380]

38. Deoxyguanosine:orthophosphate ribosyltransferase, EC 2.4.2.1, 2.4.2.4
   Phosphate + Deoxyguanosine <-> Guanine + deoxyribose-1-phosphate  (cytosol)
   Genes: SAOUHSC_00097 and deoD [SAOUHSC_02380]

39. Deoxyinosine:orthophosphate ribosyltransferase, EC 2.4.2.1, 2.4.2.4
   Phosphate + Deoxyinosine <-> HYXN + deoxyribose-1-phosphate  (cytosol)
   Genes: SAOUHSC_00097 and deoD [SAOUHSC_02380]

40. 1-(5-Phosphoribosyl)-5-amino-4-carboxyimidazole:L-aspartate ligase (ADP-forming), EC 6.3.2.6
   ATP + L-Aspartate + 5'-Phosphoribosyl-4-carboxy-5-aminoimidazole -> ADP + Phosphate + H+ + SAICAR  (cytosol)
   Genes: SAOUHSC_01010

41. ATP:IDP phosphotransferase, EC 2.7.4.6
   ATP + IDP <-> ADP + ITP  (cytosol)
   Genes: ndk [SAOUHSC_01485]

42. ADPribose ribophosphohydrolase, EC 3.6.1.-, 3.6.1.13, 3.6.1.21
   H2O + ADPribose -> AMP + 2 H+ + ribose-5-phosphate  (cytosol)
   Genes: SAOUHSC_01593

43. 2'-Deoxyadenosine 5'-diphosphate:oxidized-thioredoxin 2'-oxidoreductase, EC 1.17.4.1
   ADP + trdrd -> H2O + dADP + trdox  (cytosol)
   Genes: SAOUHSC_00742 and nrdF [SAOUHSC_00743] and nrdI [SAOUHSC_00741]

44. ATP:dAMP phosphotransferase, EC 2.7.4.11, 2.7.4.3
   ATP + H+ + dAMP <-> ADP + dADP  (cytosol)
   Genes: adk [SAOUHSC_02490]

45. ATP:dADP phosphotransferase, EC 2.7.4.6
   ATP + dADP <-> ADP + dATP  (cytosol)
   Genes: ndk [SAOUHSC_01485]

46. ATP:GTP 3'-diphosphotransferase, EC 2.7.6.5
   ATP + GTP <-> AMP + 2 H+ + Guanosine 5'-triphosphate,3'-diphosphate  (cytosol)
   Genes: SAOUHSC_01742 or (SAOUHSC_02811 and SAOUHSC_00942)

47. ATP diphosphate-lyase (cyclizing; 3',5'-cyclic-AMP-forming), EC 4.6.1.1
   ATP -> PPi + H+ + cAMP  (cytosol)
   Genes: SAOUHSC_00940 or SAOUHSC_00940

48. Urea amidohydrolase, EC 3.5.1.5
   H2O + 2 H+ + Urea -> CO2 + 2 NH3  (cytosol)
   Genes: (ureA [SAOUHSC_02558] and ureC [SAOUHSC_02561] and ureB [SAOUHSC_02559]) or (SAOUHSC_02563 and SAOUHSC_02564 and ureE [SAOUHSC_02562] and SAOUHSC_02565)

49. 2',3'-Cyclic AMP 3'-nucleotidohydrolase, EC 3.1.4.16
   H2O + 2',3'-Cyclic AMP -> H+ + 3'-AMP  (cytosol)
   Genes: SAOUHSC_00107 and SAOUHSC_00960

50. 2',3'-Cyclic GMP 3'-nucleotidohydrolase, EC 3.1.4.16
   H2O + 2',3'-Cyclic GMP -> H+ + Gp  (cytosol)
   Genes: SAOUHSC_00107 and SAOUHSC_00960

51. 2'-Deoxyguanosine 5'-diphosphate:oxidized-thioredoxin 2'-oxidoreductase, EC 1.17.4.1
   GDP + trdrd -> H2O + dGDP + trdox  (cytosol)
   Genes: SAOUHSC_00742 and nrdI [SAOUHSC_00741] and nrdF [SAOUHSC_00743]

52. ATP:(d)GMP phosphotransferase, EC 2.7.4.12, 2.7.4.8
   ATP + H+ + dGMP <-> ADP + dGDP  (cytosol)
   Genes: gmk [SAOUHSC_01176]

53. ATP:carbamate phosphotransferase, EC 2.7.2.2
   ATP + CO2 + NH3 <-> ADP + 2 H+ + Carbamoylphosphate  (cytosol)
   Genes: SAOUHSC_01129 and SAOUHSC_02965

54. 2'-Deoxyadenosine 5'-triphosphate:oxydized-thioredoxin 2'-oxidoreductase, EC 1.17.4.2
   ATP + trdrd -> H2O + dATP + trdox  (cytosol)
   Genes: SAOUHSC_02942

55. 2'-Deoxyguanosine 5'-monophosphate phosphohydrolase, EC 3.1.3.5
   H2O + dGMP -> Phosphate + Deoxyguanosine  (cytosol)
   Genes: SAOUHSC_00025

56. ATP:deoxyguanosine 5'-phosphotransferase, EC 2.7.1.113
   ATP + Deoxyguanosine <-> ADP + H+ + dGMP  (cytosol)
   Genes: SAOUHSC_00540 and SAOUHSC_00539

57. ATP:deoxyadenosine 5'-phosphotransferase, EC 2.7.1.76
   ATP + Deoxyadenosine <-> ADP + H+ + dAMP  (cytosol)
   Genes: SAOUHSC_00540 and SAOUHSC_00539

58. 2'-Deoxyadenosine 5'-monophosphate phosphohydrolase, EC 3.1.3.5
   H2O + dAMP -> Phosphate + Deoxyadenosine  (cytosol)
   Genes: SAOUHSC_00025

Genes: SAOUHSC_00485, SAOUHSC_00097, deoD, SAOUHSC_02126, SAOUHSC_01330, adk, SAOUHSC_00025, SAOUHSC_01009, SAOUHSC_01008, SAOUHSC_02942, SAOUHSC_00540, SAOUHSC_00539, SAOUHSC_00211, SAOUHSC_01743, SAOUHSC_01014, ndk, SAOUHSC_00019, gmk, SAOUHSC_01010, SAOUHSC_00372, purH, SAOUHSC_01593, SAOUHSC_01018, SAOUHSC_00742, nrdF, nrdI, SAOUHSC_01742, SAOUHSC_02811, SAOUHSC_00942, SAOUHSC_00940, ureA, ureC, ureB, SAOUHSC_02563, SAOUHSC_02564, ureE, SAOUHSC_02565, SAOUHSC_01015, SAOUHSC_00107, SAOUHSC_00960, SAOUHSC_00374, SAOUHSC_01013, SAOUHSC_01011, SAOUHSC_01012, SAOUHSC_01129, SAOUHSC_02965, SAOUHSC_01016

Subsystem: Purine metabolism